Lipopolysaccharide Biosynthesis / Recycling in Aquifex aeolicus VF5
Subsystem of KBase model GCF_000008625.1, a genome-scale metabolic model of Aquifex aeolicus VF5. It holds 10 reactions.
The model file names no subsystems; reactions are grouped by the subsystem or pathway that their identifiers have in BiGG, VMH, KEGG or MetaCyc, so a group may be only a fragment of its pathway.

reaction | equation | compartment | EC | gene rule | PMID
rxn08708_c0: LPS heptose kinase I (LPS core synthesis) | ATP + heptosyl-heptosyl-kdo2-lipidA => ADP + 4 H+ + phospho-heptosyl-heptosyl-kdo2-lipidA | cytosol | - | - | -
rxn08712_c0: heptosyltransferase III (LPS core synthesis) | ADP-L-glycero-D-manno-heptose + phospho-heptosyl-heptosyl-kdo2-lipidA => ADP + heptosyl-phospho-heptosyl-heptosyl-kdo2-lipidA | cytosol | - | - | -
rxn08709_c0: LPS heptose kinase II (LPS core synthesis) | ATP + heptosyl-phospho-heptosyl-heptosyl-kdo2-lipidA => ADP + H+ + phospho-heptosyl-phospho-heptosyl-heptosyl-kdo2-lipidA | cytosol | - | - | -
rxn08954_c0: 3-deoxy-D-manno-octulosonic acid transferase III (LPS core biosynthesis) | CMP-KDO + phospho-heptosyl-phospho-heptosyl-heptosyl-kdo2-lipidA => CMP + H+ + kdo-phospho-heptosyl-phospho-heptosyl-heptosyl-kdo2-lipidA | cytosol | - | - | -
rxn09225_c0: rhamnosyltransferase I (LPS core biosynthesis) | 4 H+ + dTDP-rhamnose + kdo-phospho-heptosyl-phospho-heptosyl-heptosyl-kdo2-lipidA => dTDP + inner core oligosaccharide lipid A | cytosol | - | - | -
rxn08618_c0: glucosyltransferase I (LPS core synthesis) | UDP-glucose + inner core oligosaccharide lipid A => UDP + 4 H+ + glucosyl-inner core oligosaccharide lipid A | cytosol | - | - | -
rxn08583_c0: galactosyltransferase I (LPS core synthesis) | UDP-glucose + glucosyl-inner core oligosaccharide lipid A => UDP + galactosyl-glucosyl-inner core oligosaccharide lipid A | cytosol | - | - | -
rxn08619_c0: glucosyltransferase II (LPS core synthesis) | UDP-glucose + galactosyl-glucosyl-inner core oligosaccharide lipid A => UDP + glucosyl-galactosyl-glucosyl-inner core oligosaccharide lipid A | cytosol | - | - | -
rxn08620_c0: glucosyltransferase III (LPS core synthesis) | UDP-glucose + glucosyl-galactosyl-glucosyl-inner core oligosaccharide lipid A => UDP + glucosyl-glucosyl-galactosyl-glucosyl-inner core oligosaccharide lipid A | cytosol | - | - | -
rxn08713_c0: heptosyltransferase IV (LPS core synthesis) | ADP-L-glycero-D-manno-heptose + glucosyl-glucosyl-galactosyl-glucosyl-inner core oligosaccharide lipid A => ADP + core oligosaccharide lipid A | cytosol | - | - | -